Halo-GEM_v1 (Halo-GEM): cob(II)yrinate a,c-diamide biosynthesis II (late cobalt incorporation)
Organism: an organism that the file does not name
10 reactions and 9 genes.

1. precorrin-6B (C15) methyltransferase (RXN-13824)
   precorrin-6B + H+ + S-Adenosyl-L-methionine => S-adenosyl-L-homocysteine + CO2 + precorrin-7  (cytosol)
   Genes: TD01GL001474
   Rhea 35384

2. precorrin-7 (C5) methyltransferase (RXN-13826)
   precorrin-7 + S-Adenosyl-L-methionine => S-adenosyl-L-homocysteine + precorrin-8x + 2 H+  (cytosol)
   Genes: TD01GL001474
   Rhea 35388

3. precorrin-8x methylmutase (5.4.1.2-RXN), EC 5.4.99.61
   precorrin-8x + H+ <=> hydrogenobyrinate  (cytosol)
   Genes: TD01GL001470
   Rhea 22515; KEGG R05177

4. hydrogenobyrinate a,c-diamide synthase (R341-RXN), EC 6.3.5.9
   2 ATP + hydrogenobyrinate + 2 L-glutamine + 2 H2O => 2 ADP + hydrogenobyrinate a,c-diamide + 2 L-glutamate + 2 H+ + 2 phosphate  (cytosol)
   Genes: TD01GL001466
   Rhea 12544; KEGG R05224

5. cobaltochelatase (R342-RXN), EC 6.6.1.2
   ATP + Co2+ + hydrogenobyrinate a,c-diamide + H2O => ADP + cob(II)yrinate a,c-diamide + 3 H+ + phosphate  (cytosol)
   Genes: TD01GL001468
   Rhea 15342; KEGG R05227

6. precorrin-3B (C17)-methyltransferase (2.1.1.131-RXN), EC 2.1.1.131
   precorrin-3B + S-Adenosyl-L-methionine => S-adenosyl-L-homocysteine + precorrin-4 + 2 H+  (cytosol)
   Genes: TD01GL001472
   Rhea 12761; KEGG R05180

7. precorrin-4 (C11)-methyltransferase (2.1.1.133-RXN), EC 2.1.1.133
   precorrin-4 + S-Adenosyl-L-methionine => S-adenosyl-L-homocysteine + precorrin-5 + H+  (cytosol)
   Genes: TD01GL001476
   Rhea 22013; KEGG R05181

8. precorrin-5 (C1)-methyltransferase (R322-RXN), EC 2.1.1.152
   precorrin-5 + S-Adenosyl-L-methionine + H2O => acetate + S-adenosyl-L-homocysteine + precorrin-6A + 2 H+  (cytosol)
   Genes: TD01GL001477
   Rhea 18262; KEGG R05219

9. precorrin-6A reductase (1.3.1.54-RXN), EC 1.3.1.54
   precorrin-6B + NADP+ <=> precorrin-6A + NADPH + H+  (cytosol)
   Genes: TD01GL001473
   Rhea 23411; KEGG R05150

10. precorrin-2 (C20)-methyltransferase (2.1.1.130-RXN), EC 2.1.1.130
   precorrin-2 + S-Adenosyl-L-methionine => S-adenosyl-L-homocysteine + precorrin-3A + H+  (cytosol)
   Genes: TD01GL001471
   Rhea 16841; KEGG R03948

Genes: TD01GL001474, TD01GL001470, TD01GL001476, TD01GL001472, TD01GL001471, TD01GL001473, TD01GL001468, TD01GL001466, TD01GL001477